L-ascorbate degradation II (bacterial, aerobic) in an organism or community that the file does not name
Subsystem of IAI1 (PaulineGHG/aucomana), a genome-scale metabolic model of an organism or community that the file does not name. It holds 5 reactions and 9 genes.

1. 3-Dehydro-L-gulonate:NAD+ 2-oxidoreductase
   H+ + 2,3-didehydro-L-gulonate + NADH => 3-dehydro-L-gulonate + NAD+  (cytosol)
   Genes: ECIAI1_3742

2. ATP:3-dehydro-L-gulonate 6-phosphotransferase
   3-dehydro-L-gulonate + ATP => H+ + 3-dehydro-L-gulonate 6-phosphate + ADP  (cytosol)
   Genes: ECIAI1_3747

3. 3-keto-L-gulonate 6-phosphate decarboxylase
   H+ + 3-dehydro-L-gulonate 6-phosphate => L-xylulose 5-phosphate + CO2  (cytosol)
   Genes: (ECIAI1_4429) or (ECIAI1_3748)

4. L-xylulose 5-phosphate 3-epimerase
   L-xylulose 5-phosphate => L-ribulose 5-phosphate  (cytosol)
   Genes: (ECIAI1_4430) or (ECIAI1_3749)

5. L-ribulose 5-phosphate 4-epimerase
   L-ribulose 5-phosphate <=> D-xylulose 5-phosphate  (cytosol)
   Genes: (ECIAI1_4431) or (ECIAI1_0061) or (ECIAI1_3750)